Pathway: Pinene, camphor and geraniol degradation - Bacillus anthracis Ames
KEGG pathway ban00907
Organism: Bacillus anthracis Ames (Prokaryotes > Bacteria > Bacilli > Bacillus)
The steps and any description are KEGG's general ones. This genome's genes are matched to them by orthology.
Class: Metabolism > Metabolism of terpenoids and polyketides

## Reactions
  3-Hydroxy-3-(4-methylpent-3-en-1-yl)glutaryl-CoA => 7-Methyl-3-oxo-6-octenoyl-CoA. 3-Hydroxy-3-(4-methylpent-3-en-1-yl)glutaryl-CoA <=> 7-Methyl-3-oxo-6-octenoyl-CoA + Acetate (R08090, EC 4.1.3.4). Catalysed by hydroxymethylglutaryl-CoA lyase: mvaB (BA_2550).
  7-Methyl-3-oxo-6-octenoyl-CoA => 5-Methylhex-4-enoyl-CoA. 7-Methyl-3-oxo-6-octenoyl-CoA + CoA <=> 5-Methylhex-4-enoyl-CoA + Acetyl-CoA (R08091, EC 2.3.1.16). Catalysed by acetyl-CoA acyltransferase: BA_5248.
  5-Methyl-3-oxo-4-hexenoyl-CoA => 3-Methylcrotonyl-CoA. 5-Methyl-3-oxo-4-hexenoyl-CoA + CoA <=> 3-Methylcrotonyl-CoA + Acetyl-CoA (R08095, EC 2.3.1.16). Catalysed by acetyl-CoA acyltransferase: BA_5248.
